Threonine and Homoserine Biosynthesis|Methionine Biosynthesis in an organism or community that the file does not name
Subsystem of AAA027J17Balanced (celawson87/reverseEcology), a genome-scale metabolic model of an organism or community that the file does not name. It holds 3 reactions and 2 genes.

reaction | equation | compartment | EC | gene rule | PMID
L-Homoserine:NADP+ oxidoreductase | NADP + L-Homoserine ⇌ H+ + NADPH + L-Aspartate4-semialdehyde | cytoplasm | 1.1.1.3 | kb|g.236159.CDS.516 | -
L-Homoserine:NAD+ oxidoreductase | NAD + L-Homoserine ⇌ H+ + NADH + L-Aspartate4-semialdehyde | cytoplasm | 1.1.1.3 | kb|g.236159.CDS.516 | -
ATP:L-homoserine O-phosphotransferase | ATP + L-Homoserine ⇌ ADP + O-Phospho-L-homoserine | cytoplasm | 2.7.1.39 | kb|g.236159.CDS.518 | -

Genes: kb|g.236159.CDS.516, kb|g.236159.CDS.518